A KEGG organism pathway
Organism: Athene cunicularia (burrowing owl) (Eukaryotes > Animals > Birds > Strigiformes)
Projected from a reference pathway through KEGG orthologs, so not all of it need apply to this organism.
Only part of this genome's gene assignments is listed here. (part 6 of 12)

## Reaction sequence 89
6) From the product of step 1: Tn antigen <=> (GalNAc)1 (GlcNAc)1 (Ser/Thr)1. UDP-N-acetyl-D-glucosamine + Tn antigen <=> UDP + G00031 (R05910, EC 2.4.1.102). Catalysed by beta-1,3-galactosyl-O-glycosyl-glycoprotein beta-1,6-N-acetylglucosaminyltransferase: GCNT1.

## Reaction sequence 90 (genes listed for only part of it)
1) L-Tyrosine <=> 3,4-Dihydroxy-L-phenylalanine. L-Tyrosine + Oxygen <=> 3,4-Dihydroxy-L-phenylalanine + H2O (R00731, EC 1.14.18.1). Catalysed by tyrosinase: TYR (113480760). Alternatively: Tetrahydrobiopterin + L-Tyrosine + Oxygen <=> 3,4-Dihydroxy-L-phenylalanine + Dihydrobiopterin + H2O (R01815, EC 1.14.16.2). Catalysed by tyrosine 3-monooxygenase: TH (113481167), 113488615.
2) 3,4-Dihydroxy-L-phenylalanine <=> Dopamine. 3,4-Dihydroxy-L-phenylalanine <=> Dopamine + CO2 (R02080, EC 4.1.1.28). Catalysed by aromatic-L-amino-acid/L-tryptophan decarboxylase: DDC.
3) Dopamine <=> L-Noradrenaline. Dopamine + 2 Ascorbate + Oxygen <=> L-Noradrenaline + 2 Monodehydroascorbate + H2O (R02535, EC 1.14.17.1). Catalysed by dopamine beta-monooxygenase: DBH (113486646).
4) L-Noradrenaline <=> L-Adrenaline. Reaction R02533.

## Reaction sequence 91 (genes listed for only part of it)
1) Betaine <=> N,N-Dimethylglycine. Reaction R13016.
2) N,N-Dimethylglycine <=> Sarcosine. Reaction R01565 (DMGDH), as in step 2 of reaction sequence 61.
3) Sarcosine <=> Glycine. Sarcosine + H2O + Oxygen <=> Glycine + Formaldehyde + Hydrogen peroxide (R00610, EC 1.5.3.1). Catalysed by sarcosine oxidase / L-pipecolate oxidase: PIPOX (113487051).
4) Glycine <=> L-Serine. Reaction R00945 (SHMT1, 113490521), as in step 1 of reaction sequence 26.
5) L-Serine <=> Pyruvate. L-Serine <=> Pyruvate + Ammonia (R00220, EC 4.3.1.17, 4.3.1.19). Catalysed by threonine dehydratase: 113483363; L-serine/L-threonine ammonia-lyase: SDSL (113486156).

## Reaction sequence 92 (genes listed for only part of it)
1) Progesterone <=> 17alpha-Hydroxyprogesterone. Progesterone + [Reduced NADPH---hemoprotein reductase] + Oxygen <=> 17alpha-Hydroxyprogesterone + [Oxidized NADPH---hemoprotein reductase] + H2O (R02211, EC 1.14.14.19). Catalysed by steroid 17alpha-monooxygenase / 17alpha-hydroxyprogesterone deacetylase: 113481735.
2) 17alpha-Hydroxyprogesterone <=> 11-Deoxycortisol. Reaction R03326.
3) 11-Deoxycortisol <=> Cortisol. Reaction R02843.
4) Cortisol <=> Cortisone. Cortisol + NAD+ <=> Cortisone + NADH + H+ (R02834, EC 1.1.1.-). Catalysed by corticosteroid 11-beta-dehydrogenase isozyme 2: HSD11B2 (113484560). Alternatively: Cortisol + NADP+ <=> Cortisone + NADPH + H+ (R02836, EC 1.1.1.146). Catalysed by corticosteroid 11-beta-dehydrogenase isozyme 1: 113488855, 113488908.

## Reaction sequence 93
1) Dimethylallyl diphosphate + Isopentenyl diphosphate <=> Geranyl diphosphate. Dimethylallyl diphosphate + Isopentenyl diphosphate <=> Diphosphate + Geranyl diphosphate (R01658, EC 2.5.1.1). Catalysed by geranylgeranyl diphosphate synthase, type III: GGPS1 (113478236).
2) Geranyl diphosphate + Isopentenyl diphosphate <=> trans,trans-Farnesyl diphosphate. Geranyl diphosphate + Isopentenyl diphosphate <=> Diphosphate + trans,trans-Farnesyl diphosphate (R02003, EC 2.5.1.10). Catalysed by geranylgeranyl diphosphate synthase, type III: GGPS1.
3) trans,trans-Farnesyl diphosphate + Isopentenyl diphosphate <=> Geranylgeranyl diphosphate. trans,trans-Farnesyl diphosphate + Isopentenyl diphosphate <=> Diphosphate + Geranylgeranyl diphosphate (R02061, EC 2.5.1.29). Catalysed by geranylgeranyl diphosphate synthase, type III: GGPS1.

## Reaction sequence 94 (genes listed for only part of it)
1) L-Methionine <=> S-Adenosyl-L-methionine. Reaction R00177 (MAT1A, MAT2B, 113490744), as in step 1 of reaction sequence 78.
2) S-Adenosyl-L-methionine <=> S-Adenosyl-L-homocysteine. S-Adenosyl-L-methionine + DNA cytosine <=> S-Adenosyl-L-homocysteine + 5-Methylcytosine in DNA (R04858, EC 2.1.1.37). Catalysed by DNA (cytosine-5)-methyltransferase 1: DNMT1 (113490548).
3) S-Adenosyl-L-homocysteine <=> L-Homocysteine. S-Adenosyl-L-homocysteine + H2O <=> Adenosine + L-Homocysteine (R00192, EC 3.13.2.1). Catalysed by adenosylhomocysteinase: AHCY (113487537), AHCYL1 (113488978), AHCYL2 (113491268).
4) L-Serine + L-Homocysteine <=> L-Cystathionine. Reaction R01290.

## Reaction sequence 95 (genes listed for only part of it)
1) 1D-myo-Inositol 1,3,4,5-tetrakisphosphate <=> 1D-myo-Inositol 1,3,4-trisphosphate. 1D-myo-Inositol 1,3,4,5-tetrakisphosphate + H2O <=> 1D-myo-Inositol 1,3,4-trisphosphate + Orthophosphate (R03430, EC 3.1.3.56). Catalysed by inositol polyphosphate 5-phosphatase INPP5A: INPP5A (113481514); inositol polyphosphate 5-phosphatase INPP5J/K: INPP5J (113486145), INPP5K (113487016).
2) 1D-myo-Inositol 1,3,4-trisphosphate <=> D-myo-Inositol 3,4-bisphosphate. Reaction R03427.
3) D-myo-Inositol 3,4-bisphosphate <=> 1D-myo-Inositol 3-phosphate. D-myo-Inositol 3,4-bisphosphate + H2O <=> 1D-myo-Inositol 3-phosphate + Orthophosphate (R04372, EC 3.1.3.66). Catalysed by inositol polyphosphate-4-phosphatase: INPP4A (113486022), INPP4B (113490472).
4) 1D-myo-Inositol 3-phosphate <=> myo-Inositol. 1D-myo-Inositol 3-phosphate + H2O <=> myo-Inositol + Orthophosphate (R01187, EC 3.1.3.25). Catalysed by myo-inositol-1(or 4)-monophosphatase: IMPA2 (113476102), IMPA1 (113476472).

## Reaction sequence 96 (genes listed for only part of it)
1) [Protein]-L-serine <=> (Xyl)1 (Ser)1. UDP-D-xylose + [Protein]-L-serine <=> UDP + G00154 (R05925, EC 2.4.2.26). Catalysed by protein xylosyltransferase: XYLT1 (113485745), XYLT2 (113486801).
2) (Xyl)1 (Ser)1 <=> (Gal)1 (Xyl)1 (Ser)1. UDP-D-galactose + G00154 <=> UDP + G00155 (R05926, EC 2.4.1.133). Catalysed by xylosylprotein 4-beta-galactosyltransferase: B4GALT7 (113485273).
3) (Gal)1 (Xyl)1 (Ser)1 <=> (Gal)2 (Xyl)1 (Ser)1. UDP-D-galactose + G00155 <=> UDP + G00156 (R05927, EC 2.4.1.134). Catalysed by galactosylxylosylprotein 3-beta-galactosyltransferase: B3GALT6 (113487982).
4) (Gal)2 (Xyl)1 (Ser)1 <=> (Gal)2 (GlcA)1 (Xyl)1 (Ser)1. Reaction R05928.

## Reaction sequence 97 (genes listed for only part of it)
1) Octanoyl-[acp] <=> [Lipoyl-carrier protein E2]-N6-octanoyl-L-lysine. Octanoyl-[acp] + Lipoyl-carrier protein E2 <=> [Lipoyl-carrier protein E2]-N6-octanoyl-L-lysine + Acyl-carrier protein (R12427, EC 2.3.1.181). Catalysed by lipoyltransferase 1: LIPT1 (113476890).
2) [Lipoyl-carrier protein E2]-N6-octanoyl-L-lysine <=> Enzyme N6-(dihydrolipoyl)lysine. [Lipoyl-carrier protein E2]-N6-octanoyl-L-lysine + [Fe-S] cluster scaffold protein carrying a [4Fe-4S]2+ cluster + 2 S-Adenosyl-L-methionine + 2 Reduced [2Fe-2S] ferredoxin + 8 H+ <=> Enzyme N6-(dihydrolipoyl)lysine + [Fe-S] cluster scaffold protein + 2 Hydrogen sulfide + 4 Fe2+ + 2 L-Methionine + 2 5'-Deoxyadenosine + 2 Oxidized [2Fe-2S] ferredoxin (R12423, EC 2.8.1.8). Catalysed by lipoyl synthase: LIAS (113479353).
3) From the substrate of step 1: Octanoyl-[acp] <=> [Glycine cleavage system H]-N6-octanoyl-L-lysine. Reaction R12428.
4) [Glycine cleavage system H]-N6-octanoyl-L-lysine <=> Dihydrolipoylprotein. [Glycine cleavage system H]-N6-octanoyl-L-lysine + [Fe-S] cluster scaffold protein carrying a [4Fe-4S]2+ cluster + 2 S-Adenosyl-L-methionine + 2 Reduced [2Fe-2S] ferredoxin + 8 H+ <=> Dihydrolipoylprotein + [Fe-S] cluster scaffold protein + 2 Hydrogen sulfide + 4 Fe2+ + 2 L-Methionine + 2 5'-Deoxyadenosine + 2 Oxidized [2Fe-2S] ferredoxin (R12424, EC 2.8.1.8). Catalysed by lipoyl synthase: LIAS.

## Reaction sequence 98 (genes listed for only part of it)
1) Cholic acid <=> Choloyl-CoA. Reaction R02794.
2) Choloyl-CoA <=> Taurocholate. Choloyl-CoA + Taurine <=> CoA + Taurocholate (R03720, EC 2.3.1.65). Catalysed by bile acid-CoA:amino acid N-acyltransferase: 113481099.
3) From the product of step 1: Choloyl-CoA <=> Glycocholate. Choloyl-CoA + Glycine <=> CoA + Glycocholate (R03718, EC 2.3.1.65). Catalysed by bile acid-CoA:amino acid N-acyltransferase: 113481099.

## Reaction sequence 99 (genes listed for only part of it)
1) Phosphatidate <=> CDP-diacylglycerol. CTP + Phosphatidate <=> Diphosphate + CDP-diacylglycerol (R01799, EC 2.7.7.41). Catalysed by phosphatidate cytidylyltransferase: CDS1 (113479741), CDS2 (113488082).
2) CDP-diacylglycerol <=> Phosphatidylserine. Reaction R01800.
3) Phosphatidylserine <=> Phosphatidylethanolamine. Phosphatidylserine <=> Phosphatidylethanolamine + CO2 (R02055, EC 4.1.1.65). Catalysed by phosphatidylserine decarboxylase: PISD (113486340).

## Reaction sequence 100 (genes listed for only part of it)
1) C22970 <=> C22971. C22970 + H2O <=> C22971 + Hexadecanoic acid (R13398, EC 3.-.-.-). Catalysed by GPI inositol-deacylase: PGAP1 (113482253).
2) C22971 <=> C22963. C22971 + H2O <=> C22963 + Ethanolamine phosphate (R13399, EC 3.1.-.-). Catalysed by ethanolamine phosphate phosphodiesterase: MPPE1 (113476213).
3) C22963 <=> C22964. Reaction R13394.
4) C22964 <=> C22965. Reaction R13396.

## Further reactions
- Obtusifoliol <=> 4alpha-Methyl-5alpha-ergosta-8,14,24(28)-trien-3beta-ol. Obtusifoliol + 3 [Reduced NADPH---hemoprotein reductase] + 3 Oxygen <=> 4alpha-Methyl-5alpha-ergosta-8,14,24(28)-trien-3beta-ol + Formate + 3 [Oxidized NADPH---hemoprotein reductase] + 4 H2O (R05731, EC 1.14.14.154). Catalysed by sterol 14alpha-demethylase: 113477142.
- Delta7-Avenasterol <=> 5-Dehydroavenasterol. Delta7-Avenasterol + 2 Ferrocytochrome b5 + Oxygen + 2 H+ <=> 5-Dehydroavenasterol + 2 Ferricytochrome b5 + 2 H2O (R07486, EC 1.14.19.20). Catalysed by Delta7-sterol 5-desaturase: SC5D.
- 5-Dehydroavenasterol <=> Isofucosterol (R07487, EC 1.3.1.21). Catalysed by 7-dehydrocholesterol reductase: DHCR7.
- Isofucosterol <=> beta-Sitosterol. Isofucosterol + NADPH + H+ <=> beta-Sitosterol + NADP+ (R07488, EC 1.3.1.-). Catalysed by Delta24-sterol reductase: DHCR24.
- Episterol <=> 5-Dehydroepisterol. Episterol + 2 Ferrocytochrome b5 + Oxygen + 2 H+ <=> 5-Dehydroepisterol + 2 Ferricytochrome b5 + 2 H2O (R07491, EC 1.14.19.20). Catalysed by Delta7-sterol 5-desaturase: SC5D.
- 5-Dehydroepisterol <=> 24-Methylenecholesterol (R07492, EC 1.3.1.21). Catalysed by 7-dehydrocholesterol reductase: DHCR7.
- 24-Methylenecholesterol <=> Campesterol. 24-Methylenecholesterol + NADPH + H+ <=> Campesterol + NADP+ (R07493, EC 1.3.1.-). Catalysed by Delta24-sterol reductase: DHCR24.
- (3S)-Citramalyl-CoA <=> Acetyl-CoA + Pyruvate (R00237, EC 4.1.3.25). Catalysed by (S)-citramalyl-CoA lyase: CLYBL (113478445).
- OPC8-CoA <=> trans-2-Enoyl-OPC8-CoA. OPC8-CoA + FAD <=> trans-2-Enoyl-OPC8-CoA + FADH2 (R07888, EC 1.3.3.6). Catalysed by acyl-CoA oxidase: ACOX3, ACOX1.
- 3-Oxo-OPC8-CoA <=> OPC6-CoA. OPC6-CoA + Acetyl-CoA <=> CoA + 3-Oxo-OPC8-CoA (R07891, EC 2.3.1.16). Catalysed by acetyl-CoA acyltransferase 1: ACAA1.
- OPC6-CoA <=> trans-2-Enoyl-OPC6-CoA. OPC6-CoA + FAD <=> trans-2-Enoyl-OPC6-CoA + FADH2 (R07892, EC 1.3.3.6). Catalysed by acyl-CoA oxidase: ACOX3, ACOX1.
- 3-Oxo-OPC6-CoA <=> OPC4-CoA. OPC4-CoA + Acetyl-CoA <=> CoA + 3-Oxo-OPC6-CoA (R07895, EC 2.3.1.16). Catalysed by acetyl-CoA acyltransferase 1: ACAA1.
- OPC4-CoA <=> trans-2-Enoyl-OPC4-CoA. OPC4-CoA + FAD <=> trans-2-Enoyl-OPC4-CoA + FADH2 (R07896, EC 1.3.3.6). Catalysed by acyl-CoA oxidase: ACOX3, ACOX1.
- 3-Oxo-OPC4-CoA <=> (+)-7-Isojasmonic acid CoA. (+)-7-Isojasmonic acid CoA + Acetyl-CoA <=> CoA + 3-Oxo-OPC4-CoA (R07899, EC 2.3.1.16). Catalysed by acetyl-CoA acyltransferase 1: ACAA1.
- Citrate <=> Acetyl-CoA. ATP + Citrate + CoA <=> ADP + Orthophosphate + Acetyl-CoA + Oxaloacetate (R00352, EC 2.3.3.8). Catalysed by ATP citrate (pro-S)-lyase: ACLY (113489156).
- (2S)-Ethylmalonyl-CoA <=> (2R)-Ethylmalonyl-CoA (R09979, EC 5.1.99.1). Catalysed by methylmalonyl-CoA/ethylmalonyl-CoA epimerase: MCEE.
- 2-Oxoglutarate <=> L-Glutamate. L-Glutamate + NADP+ + H2O <=> 2-Oxoglutarate + Ammonia + NADPH + H+ (R00248, EC 1.4.1.3). Catalysed by glutamate dehydrogenase (NAD(P)+): GLUD1 (113481915).
- D-Erythrose 4-phosphate + Glycerone phosphate <=> Sedoheptulose 1,7-bisphosphate. Sedoheptulose 1,7-bisphosphate <=> Glycerone phosphate + D-Erythrose 4-phosphate (R01829, EC 4.1.2.13). Catalysed by fructose-bisphosphate aldolase, class I: ALDOC, ALDOB.
- 3-Methyl-2-oxobutanoic acid <=> L-Valine. L-Valine + 2-Oxoglutarate <=> 3-Methyl-2-oxobutanoic acid + L-Glutamate (R01214, EC 2.6.1.42). Catalysed by branched-chain amino acid aminotransferase: BCAT1.
- (S)-3-Methyl-2-oxopentanoic acid <=> L-Isoleucine. L-Isoleucine + 2-Oxoglutarate <=> (S)-3-Methyl-2-oxopentanoic acid + L-Glutamate (R02199, EC 2.6.1.42). Catalysed by branched-chain amino acid aminotransferase: BCAT1.
- D-Glycerate <=> 2-Phospho-D-glycerate. D-Glycerate + ATP <=> 2-Phospho-D-glycerate + ADP (R08572, EC 2.7.1.165). Catalysed by glycerate 2-kinase: GLYCTK (113484686).
- Malonyl-[acp] methyl ester <=> 3-Ketoglutaryl-[acp] methyl ester. Malonyl-[acp] methyl ester + Malonyl-[acyl-carrier protein] <=> 3-Ketoglutaryl-[acp] methyl ester + CO2 + Acyl-carrier protein (R10115, EC 2.3.1.179). Catalysed by 3-oxoacyl-[acyl-carrier-protein] synthase II: OXSM.
- Glutaryl-[acp] methyl ester <=> 3-Ketopimeloyl-[acp] methyl ester. Glutaryl-[acp] methyl ester + Malonyl-[acyl-carrier protein] <=> 3-Ketopimeloyl-[acp] methyl ester + CO2 + Acyl-carrier protein (R10119, EC 2.3.1.179). Catalysed by 3-oxoacyl-[acyl-carrier-protein] synthase II: OXSM.
- alpha-D-Sedoheptulopyranose 7-phosphate <=> 2-epi-5-epi-Valiolone. alpha-D-Sedoheptulopyranose 7-phosphate <=> 2-epi-5-epi-Valiolone + Orthophosphate (R10937, EC 4.2.3.152). Catalysed by 2-epi-5-epi-valiolone synthase: 113484873.
- Dodecanoyl-[acyl-carrier protein] <=> Dodecanoic acid. Dodecanoyl-[acyl-carrier protein] + H2O <=> Acyl-carrier protein + Dodecanoic acid (R04014, EC 3.1.2.21). Catalysed by medium-chain acyl-[acyl-carrier-protein] hydrolase: OLAH (113477405).
- Uridine <=> alpha-D-Ribose 1-phosphate. Uridine + Orthophosphate <=> Uracil + alpha-D-Ribose 1-phosphate (R01876, EC 2.4.2.3). Catalysed by uridine phosphorylase: UPP1 (113477101), UPP2 (113482030).
- Riboflavin <=> FMN. ATP + Riboflavin <=> ADP + FMN (R00549, EC 2.7.1.26). Catalysed by riboflavin kinase: RFK (113489963).
- FMN <=> FAD. ATP + FMN <=> Diphosphate + FAD (R00161, EC 2.7.7.2). Catalysed by FAD synthetase: FLAD1 (113488758).
- 5-Methoxy-2-methyl-3-(all-trans-polyprenyl)benzene-1,4-diol <=> 3-Demethylubiquinol. 5-Methoxy-2-methyl-3-(all-trans-polyprenyl)benzene-1,4-diol + Reduced acceptor + Oxygen <=> 3-Demethylubiquinol + Acceptor + H2O (R12067, EC 1.14.99.60). Catalysed by 3-demethoxyubiquinol 3-hydroxylase: COQ7.
- L-Cystathionine <=> L-Homocysteine. L-Cystathionine + H2O <=> L-Homocysteine + Ammonia + Pyruvate (R01286, EC 4.4.1.13). Catalysed by kynurenine---oxoglutarate transaminase / cysteine-S-conjugate beta-lyase / glutamine---phenylpyruvate transaminase: KYAT3 (113482894), KYAT1 (113486546).
- L-Homocysteine <=> L-Methionine. 5-Methyltetrahydrofolate + L-Homocysteine <=> Tetrahydrofolate + L-Methionine (R00946, EC 2.1.1.13). Catalysed by 5-methyltetrahydrofolate--homocysteine methyltransferase: MTR (113478198).
- 5-Carboxy-2-pentenoyl-CoA <=> (3S)-3-Hydroxyadipyl-CoA. 5-Carboxy-2-pentenoyl-CoA + H2O <=> (3S)-3-Hydroxyadipyl-CoA (R06942, EC 4.2.1.17). Catalysed by enoyl-CoA hydratase / 3-hydroxyacyl-CoA dehydrogenase / 3,2-trans-enoyl-CoA isomerase: EHHADH; enoyl-CoA hydratase / long-chain 3-hydroxyacyl-CoA dehydrogenase: HADHA.
- (3S)-3-Hydroxyadipyl-CoA <=> 3-Oxoadipyl-CoA. (3S)-3-Hydroxyadipyl-CoA + NAD+ <=> 3-Oxoadipyl-CoA + NADH + H+ (R06941, EC 1.1.1.35). Catalysed by 3-hydroxyacyl-CoA dehydrogenase: HADH; enoyl-CoA hydratase / 3-hydroxyacyl-CoA dehydrogenase / 3,2-trans-enoyl-CoA isomerase: EHHADH.
- Coproporphyrin III <=> Fe-coproporphyrin III. Fe-coproporphyrin III + 2 H+ <=> Coproporphyrin III + Fe2+ (R11329, EC 4.99.1.9). Catalysed by protoporphyrin/coproporphyrin ferrochelatase: FECH.
- D-Fructose 6-phosphate <=> D-Mannose 6-phosphate. D-Mannose 6-phosphate <=> D-Fructose 6-phosphate (R00772, EC 5.3.1.8). Catalysed by mannose-6-phosphate isomerase: MPI (113483856).
- Oxaloacetate <=> L-Aspartate. L-Aspartate + 2-Oxoglutarate <=> Oxaloacetate + L-Glutamate (R00355, EC 2.6.1.1). Catalysed by aspartate aminotransferase, cytoplasmic: GOT1; aspartate aminotransferase, mitochondrial: 113484558.
- Pyruvate <=> L-Alanine. L-Alanine + 2-Oxoglutarate <=> Pyruvate + L-Glutamate (R00258, EC 2.6.1.2). Catalysed by alanine transaminase: GPT2 (113484443).
- Glycine <=> 5-Aminolevulinate. Succinyl-CoA + Glycine <=> 5-Aminolevulinate + CoA + CO2 (R00830, EC 2.3.1.37). Catalysed by 5-aminolevulinate synthase: ALAS1 (113484906).
- (R)-4'-Phosphopantothenoyl-L-cysteine <=> Pantetheine 4'-phosphate. (R)-4'-Phosphopantothenoyl-L-cysteine <=> Pantetheine 4'-phosphate + CO2 (R03269, EC 4.1.1.36). Catalysed by phosphopantothenoylcysteine decarboxylase: PPCDC (113484159).
- 7,8-Dihydroneopterin 3'-triphosphate <=> 6-Carboxy-5,6,7,8-tetrahydropterin. 7,8-Dihydroneopterin 3'-triphosphate + H2O <=> 6-Carboxy-5,6,7,8-tetrahydropterin + Acetaldehyde + Triphosphate (R09959, EC 4.1.2.50). Catalysed by 6-pyruvoyltetrahydropterin/6-carboxytetrahydropterin synthase: PTS.
- Acetate <=> Acetyl-CoA. ATP + Acetate + CoA <=> AMP + Diphosphate + Acetyl-CoA (R00235, EC 6.2.1.1). Catalysed by acetyl-CoA synthetase: ACSS1 (113477618), 113480757, ACSS2 (113487518).
- 2-Oxo-3-hydroxy-4-phosphobutanoate <=> O-Phospho-4-hydroxy-L-threonine. O-Phospho-4-hydroxy-L-threonine + 2-Oxoglutarate <=> 2-Oxo-3-hydroxy-4-phosphobutanoate + L-Glutamate (R05085, EC 2.6.1.52). Catalysed by phosphoserine aminotransferase: PSAT1.
- Pyridoxine phosphate <=> Pyridoxal phosphate. Pyridoxine phosphate + Oxygen <=> Hydrogen peroxide + Pyridoxal phosphate (R00278, EC 1.4.3.5). Catalysed by pyridoxamine 5'-phosphate oxidase: PNPO (113489090).
- Thiamin monophosphate <=> Thiamine. Thiamin monophosphate + H2O <=> Thiamine + Orthophosphate (R02135, EC 3.1.3.1, 3.1.3.2). Catalysed by alkaline phosphatase: ALPI, ALPL; low molecular weight phosphotyrosine protein phosphatase: ACP1 (113478850).
- Thiamine <=> Thiamin diphosphate. ATP + Thiamine <=> AMP + Thiamin diphosphate (R00619, EC 2.7.6.2). Catalysed by thiamine pyrophosphokinase: TPK1 (113477499).
- L-Tryptophan <=> Tryptamine. L-Tryptophan <=> Tryptamine + CO2 (R00685, EC 4.1.1.105, 4.1.1.28). Catalysed by aromatic-L-amino-acid/L-tryptophan decarboxylase: DDC.
- 2-trans,6-trans-Farnesal <=> Farnesoic acid. 2-trans,6-trans-Farnesal + NAD+ + H2O <=> Farnesoic acid + NADH + H+ (R08146, EC 1.2.1.3). Catalysed by aldehyde dehydrogenase (NAD+): ALDH2, ALDH3A2.
- (S)-Dihydroorotate <=> Orotate. (S)-Dihydroorotate + Quinone <=> Orotate + Hydroquinone (R01868, EC 1.3.5.2). Catalysed by dihydroorotate dehydrogenase: DHODH (113484634).
- Orotate + 5-Phospho-alpha-D-ribose 1-diphosphate <=> Orotidine 5'-phosphate. Orotidine 5'-phosphate + Diphosphate <=> Orotate + 5-Phospho-alpha-D-ribose 1-diphosphate (R01870, EC 2.4.2.10). Catalysed by uridine monophosphate synthetase: UMPS (113482383).
- Orotidine 5'-phosphate <=> UMP. Orotidine 5'-phosphate <=> UMP + CO2 (R00965, EC 4.1.1.23). Catalysed by uridine monophosphate synthetase: UMPS.
- Urate <=> 5-Hydroxyisourate. Urate + Oxygen + H2O <=> 5-Hydroxyisourate + Hydrogen peroxide (R02106, EC 1.7.3.3). Catalysed by urate oxidase: 113482838.
- L-Threonine <=> 2-Oxobutanoate. L-Threonine <=> 2-Oxobutanoate + Ammonia (R00996, EC 4.3.1.19). Catalysed by threonine dehydratase: 113483363; L-serine/L-threonine ammonia-lyase: SDSL.
- L-Cystathionine <=> L-Cysteine. L-Cystathionine + H2O <=> L-Cysteine + Ammonia + 2-Oxobutanoate (R01001, EC 4.4.1.1). Catalysed by cystathionine gamma-lyase: CTH (113483150).
- L-Tyrosine <=> Tyramine. L-Tyrosine <=> Tyramine + CO2 (R00736, EC 4.1.1.28). Catalysed by aromatic-L-amino-acid/L-tryptophan decarboxylase: DDC.
- Ammonia <=> L-Glutamine. ATP + L-Glutamate + Ammonia <=> ADP + Orthophosphate + L-Glutamine (R00253, EC 6.3.1.2). Catalysed by glutamine synthetase: GLUL (113482620), 113486644.
- (2R)-3-Sulfolactate <=> 3-Sulfopyruvate. (2R)-3-Sulfolactate + NAD+ <=> 3-Sulfopyruvate + NADH + H+ (R07136, EC 1.1.1.37). Catalysed by malate dehydrogenase: MDH1; malate dehydrogenase: MDH2.
- N-Acetylornithine <=> L-Ornithine. N-Acetylornithine + H2O <=> Acetate + L-Ornithine (R00669, EC 3.5.1.14). Catalysed by aminoacylase: ACY1 (113484690).
- L-Aspartate <=> beta-Alanine. L-Aspartate <=> beta-Alanine + CO2 (R00489, EC 4.1.1.11, 4.1.1.15). Catalysed by glutamate decarboxylase: GAD2, GAD1; sulfinoalanine decarboxylase / aspartate 1-decarboxylase: GADL1 (113476915).
- Pantothenate <=> D-4'-Phosphopantothenate. ATP + Pantothenate <=> ADP + D-4'-Phosphopantothenate (R03018, EC 2.7.1.33). Catalysed by type II pantothenate kinase: PANK2 (113479083), PANK1 (113481389), PANK3 (113485192).
- (GlcNAc)2 (Man)9 (Asn)1 <=> (GlcNAc)2 (Man)8 (Asn)1. H2O + G00011 <=> D-Mannose + G10694 (R06722, EC 3.2.1.209). Catalysed by endoplasmic reticulum Man9GlcNAc2 1,2-alpha-mannosidase: MAN1B1 (113486627).
- (GlcNAc)2 (Man)8 (Asn)1 <=> (GlcNAc)2 (Man)5 (Asn)1. G10694 + 3 H2O <=> G00012 + 3 D-Mannose (R12479, EC 3.2.1.113). Catalysed by mannosyl-oligosaccharide alpha-1,2-mannosidase: MAN1A1 (113478539), MAN1A2 (113486782), MAN1C1 (113488235).
- Acetoacetate <=> (R)-3-Hydroxybutanoate. (R)-3-Hydroxybutanoate + NAD+ <=> Acetoacetate + NADH + H+ (R01361, EC 1.1.1.30). Catalysed by 3-hydroxybutyrate dehydrogenase: 113483212.
- Spermine <=> 3-Aminopropanal. Spermine + Oxygen + H2O <=> Spermidine + 3-Aminopropanal + Hydrogen peroxide (R09076, EC 1.5.3.16). Catalysed by spermine oxidase: SMOX (113479372).
- 3-Aminopropanal <=> beta-Alanine. 3-Aminopropanal + NAD+ + H2O <=> beta-Alanine + NADH + H+ (R00904, EC 1.2.1.3, 1.2.1.5). Catalysed by aldehyde dehydrogenase (NAD+): ALDH2, ALDH3A2; aldehyde dehydrogenase (NAD(P)+): 113481015, 113481018; aldehyde dehydrogenase family 9 member A1: ALDH9A1; aldehyde dehydrogenase family 7 member A1: ALDH7A1.
- dTDP-glucose <=> dTDP-4-oxo-6-deoxy-D-glucose. dTDP-glucose <=> dTDP-4-oxo-6-deoxy-D-glucose + H2O (R06513, EC 4.2.1.46). Catalysed by dTDP-glucose 4,6-dehydratase: TGDS (113478405).
- N-Acetyl-alpha-D-galactosamine 1-phosphate <=> UDP-N-acetyl-D-galactosamine. UTP + N-Acetyl-alpha-D-galactosamine 1-phosphate <=> Diphosphate + UDP-N-acetyl-D-galactosamine (R10183, EC 2.7.7.83). Catalysed by UDP-N-acetylglucosamine/UDP-N-acetylgalactosamine diphosphorylase: UAP1, UAP1L1.
- L-Arginine <=> Agmatine. L-Arginine <=> Agmatine + CO2 (R00566, EC 4.1.1.19). Catalysed by arginine decarboxylase: AZIN2 (113488237).
- (S)-Malate <=> Pyruvate + CO2. (S)-Malate + NADP+ <=> Pyruvate + CO2 + NADPH + H+ (R00216, EC 1.1.1.40). Catalysed by malate dehydrogenase (oxaloacetate-decarboxylating)(NADP+): ME1 (113478251), ME3 (113484748).
- Sulfate <=> Adenylyl sulfate. ATP + Sulfate <=> Diphosphate + Adenylyl sulfate (R00529, EC 2.7.7.4). Catalysed by 3'-phosphoadenosine 5'-phosphosulfate synthase: PAPSS1 (113479522), PAPSS2 (113481832).
- Adenylyl sulfate <=> 3'-Phosphoadenylyl sulfate. ATP + Adenylyl sulfate <=> ADP + 3'-Phosphoadenylyl sulfate (R00509, EC 2.7.1.25). Catalysed by 3'-phosphoadenosine 5'-phosphosulfate synthase: PAPSS1, PAPSS2.
- 2,5-Dioxopentanoate <=> 2-Oxoglutarate. 2,5-Dioxopentanoate + NADP+ + H2O <=> 2-Oxoglutarate + NADPH + H+ (R00264, EC 1.2.1.3). Catalysed by aldehyde dehydrogenase (NAD+): ALDH2, ALDH3A2.
- Phenylpyruvate <=> L-Phenylalanine. L-Phenylalanine + 2-Oxoglutarate <=> Phenylpyruvate + L-Glutamate (R00694, EC 2.6.1.1, 2.6.1.5). Catalysed by tyrosine aminotransferase: TAT; aspartate aminotransferase, cytoplasmic: GOT1; aspartate aminotransferase, mitochondrial: 113484558.
- Vitamin D3 <=> Calcidiol. Calcidiol + [Oxidized NADPH---hemoprotein reductase] + H2O <=> Vitamin D3 + [Reduced NADPH---hemoprotein reductase] + Oxygen (R03611, EC 1.14.14.24). Catalysed by vitamin D 25-hydroxylase: 113481193.
- alpha-D-Glucose 6-phosphate <=> D-Glucose 1-phosphate. D-Glucose 1-phosphate <=> alpha-D-Glucose 6-phosphate (R00959, EC 5.4.2.2). Catalysed by phosphoglucomutase: PGM1; phosphoglucomutase / phosphopentomutase: PGM2 (113479201).
- Dihydrolipoylprotein <=> Enzyme N6-(dihydrolipoyl)lysine. Dihydrolipoylprotein + Lipoyl-carrier protein E2 <=> Glycine cleavage system H + Enzyme N6-(dihydrolipoyl)lysine (R12432, EC 2.3.1.204). Catalysed by lipoyltransferase 1: LIPT1.
- D-Mannose 6-phosphate <=> 3-Deoxy-D-glycero-D-galacto-non-2-ulopyranosonate 9-phosphate. Phosphoenolpyruvate + D-Mannose 6-phosphate + H2O <=> 3-Deoxy-D-glycero-D-galacto-non-2-ulopyranosonate 9-phosphate + Orthophosphate (R11439, EC 2.5.1.132). Catalysed by sialic acid synthase: NANS.
- 3-Deoxy-D-glycero-D-galacto-non-2-ulopyranosonate <=> CMP-3-deoxy-D-glycero-D-galacto-non-2-ulopyranosonate. CTP + 3-Deoxy-D-glycero-D-galacto-non-2-ulopyranosonate <=> Diphosphate + CMP-3-deoxy-D-glycero-D-galacto-non-2-ulopyranosonate (R11441, EC 2.7.7.92). Catalysed by N-acylneuraminate/3-deoxy-D-glycero-D-galacto-nononate cytidylyltransferase: CMAS.
- UDP-glucuronate <=> UDP-D-xylose. UDP-glucuronate <=> UDP-D-xylose + CO2 (R01384, EC 4.1.1.35). Catalysed by UDP-glucuronate decarboxylase: UXS1 (113477306).
- L-Ornithine <=> Putrescine. L-Ornithine <=> Putrescine + CO2 (R00670, EC 4.1.1.17). Catalysed by ornithine decarboxylase: ODC1 (113478425).
- Lactosylceramide <=> Globotriaosylceramide. UDP-D-galactose + Lactosylceramide <=> UDP + Globotriaosylceramide (R05960, EC 2.4.1.228). Catalysed by lactosylceramide 4-alpha-galactosyltransferase: 113487324.
- Lc3Cer <=> Paragloboside. UDP-D-galactose + Lc3Cer <=> UDP + Paragloboside (R05977, EC 2.4.1.275, 2.4.1.-). Catalysed by beta-1,4-galactosyltransferase 1: B4GALT1; beta-1,4-galactosyltransferase 2: B4GALT2; beta-1,4-galactosyltransferase 3: B4GALT3; beta-1,4-galactosyltransferase 4: B4GALT4 (113483816).
- Hexadecanoic acid <=> Palmitoyl-CoA. ATP + Hexadecanoic acid + CoA <=> AMP + Palmitoyl-CoA + Diphosphate (R01280, EC 6.2.1.3). Catalysed by long-chain-fatty-acid---CoA ligase: ACSL1 (113479090), ACSL4 (113479917), ACSL5 (113481491), ACSL3 (113483275), ACSL6 (113485056); long-chain-fatty-acid---CoA ligase: ACSBG1 (113483823), ACSBG2 (113489478).
- Ubiquinone + NADH + H+ => Ubiquinol + NAD+. Ubiquinone + NADH + H+ + 4 H+ <=> Ubiquinol + NAD+ + 4 H+ (R11945, EC 7.1.1.2). Catalysed by NADH dehydrogenase (ubiquinone) Fe-S protein 1: NDUFS1 (113482564); NADH dehydrogenase (ubiquinone) Fe-S protein 3: NDUFS3 (113480527); NADH dehydrogenase (ubiquinone) Fe-S protein 7: NDUFS7 (113489278); NADH dehydrogenase (ubiquinone) flavoprotein 1: NDUFV1 (113481039); NADH dehydrogenase (ubiquinone) flavoprotein 2: NDUFV2 (113476107).
- Ubiquinone + Succinate <=> Ubiquinol + Fumarate (R13223, EC 1.3.5.1). Catalysed by succinate dehydrogenase (ubiquinone) flavoprotein subunit: SDHA; succinate dehydrogenase (ubiquinone) iron-sulfur subunit: SDHB.
- D-Ribose 5-phosphate <=> 5-Phospho-alpha-D-ribose 1-diphosphate. ATP + D-Ribose 5-phosphate <=> AMP + 5-Phospho-alpha-D-ribose 1-diphosphate (R01049, EC 2.7.6.1). Catalysed by ribose-phosphate pyrophosphokinase: PRPS1 (113480067), PRPS2 (113484127).
- (Glc)3 (GlcNAc)2 (Man)9 (PP-Dol)1 + Protein asparagine <=> Dolichyl diphosphate + (Glc)3 (GlcNAc)2 (Man)9 (Asn)1. Protein asparagine + G00008 <=> Dolichyl diphosphate + G00009 (R05976, EC 2.4.99.18). Catalysed by dolichyl-diphosphooligosaccharide---protein glycosyltransferase: STT3B (113477366), STT3A (113488556); dolichyl-diphosphooligosaccharide---protein glycosyltransferase subunit 1 (ribophorin I): RPN1 (113484809); dolichyl-diphosphooligosaccharide---protein glycosyltransferase subunit 2 (ribophorin II): RPN2 (113487653); dolichyl-diphosphooligosaccharide---protein glycosyltransferase subunit DAD1/OST2: DAD1 (113489118).
- ADP + Orthophosphate <=> ATP + H2O. ATP + H2O <=> ADP + Orthophosphate (R00086, EC 3.6.1.15, 3.6.1.5, 3.6.1.-). Catalysed by adenosinetriphosphatase: ENTPD2 (113486636); apyrase: ENTPD3 (113477293), ENTPD1 (113481653), 113486479; nucleoside-triphosphatase: NTPCR (113478932).
- Malonyl-[acyl-carrier protein] + Hexadecanoyl-[acp] <=> 3-Oxostearoyl-[acp]. Hexadecanoyl-[acp] + Malonyl-[acyl-carrier protein] <=> 3-Oxostearoyl-[acp] + Acyl-carrier protein + CO2 (R07762, EC 2.3.1.179, 2.3.1.199). Catalysed by 3-oxoacyl-[acyl-carrier-protein] synthase II: OXSM; elongation of very long chain fatty acids protein 6: ELOVL6 (113479671), 113481649.
- Octanoyl-[acp] <=> Octanoic acid. Octanoyl-[acp] + H2O <=> Acyl-carrier protein + Octanoic acid (R08157, EC 3.1.2.21). Catalysed by medium-chain acyl-[acyl-carrier-protein] hydrolase: OLAH.
- Decanoyl-[acp] <=> Decanoic acid. Decanoyl-[acp] + H2O <=> Acyl-carrier protein + Decanoic acid (R08158, EC 3.1.2.21). Catalysed by medium-chain acyl-[acyl-carrier-protein] hydrolase: OLAH.
- Tetradecanoyl-[acp] <=> Tetradecanoic acid. Tetradecanoyl-[acp] + H2O <=> Acyl-carrier protein + Tetradecanoic acid (R08159, EC 3.1.2.14). Catalysed by fatty acid synthase, animal type: FASN.
- Hexadecanoyl-[acp] <=> Hexadecanoic acid. Hexadecanoyl-[acp] + H2O <=> Acyl-carrier protein + Hexadecanoic acid (R01706, EC 2.3.1.85). Catalysed by fatty acid synthase, animal type: FASN.
- Hexadecanoic acid <=> Palmitoyl-CoA. Palmitoyl-CoA + H2O <=> CoA + Hexadecanoic acid (R01274, EC 3.1.2.2, 3.1.2.22). Catalysed by acyl-coenzyme A thioesterase 1/2/4: 113480343; palmitoyl-protein thioesterase: PPT1 (113488227); acyl-coenzyme A thioesterase 7: ACOT7 (113487926).

The pathway described above: Metabolic pathways - Athene cunicularia (burrowing owl)
KEGG pathway acun01100
